Sesquiterpenoid and triterpenoid biosynthesis - Pseudonocardia sp. HH130630-07
KEGG pathway phh00909
Organism: Pseudonocardia sp. HH130630-07 (Prokaryotes > Bacteria > Actinomycetota > Pseudonocardia)
Projected from a reference pathway through KEGG orthologs, so not all of it need apply to this organism.
Only part of this genome's gene assignments is listed here.
Class: Metabolism > Metabolism of terpenoids and polyketides

[Reactions]
- Squalene <=> Diploptene (R07322, EC 5.4.99.17). Catalysed by squalene-hopene/tetraprenyl-beta-curcumene cyclase: AFB00_04195, AFB00_16765.
- Squalene => Diplopterol. Squalene + H2O <=> Diplopterol (R07323, EC 4.2.1.129). Catalysed by squalene-hopene/tetraprenyl-beta-curcumene cyclase: AFB00_04195, AFB00_16765.
